One subsystem of Model Exported from COBRA Toolbox (emilpaulitz/PCM), a genome-scale metabolic model of Arabidopsis thaliana: 6 reactions and 10 genes.

- NAD+ + Malate ⇌ NADH + Oxaloacetate + H+, proton in the chloroplast. (S)-malate:NAD+ oxidoreductase (EC 1.1.1.37), encoded by LOC120071589. Rhea 21432, 21433; KEGG R00342; MetaNetX MNXR101439.
- H2O, water + [FA0705] CoA 2:0 [Acetyl coenzyme A] + Oxaloacetate → CoA + H+, proton + Citrate in the chloroplast. acetyl-CoA:oxaloacetate C-acetyltransferase (thioester-hydrolysing) (EC 2.3.3.1, 2.3.3.3, 2.3.3.5, 2.3.3.16), encoded by lcl_NC_052357.1_prot_XP_038899606.1_582. Rhea 16845, 16846; KEGG R00351; MetaNetX MNXR190844.
- Citrate ⇌ H2O, water + cis-Aconitate in the chloroplast. citrate hydro-lyase (cis-aconitate-forming) (EC 4.2.1.3), encoded by lcl_NC_052351.1_prot_XP_038882189.1_814 or lcl_NC_052353.1_prot_XP_038887728.1_1325. Rhea 10228, 10229; KEGG R01325; MetaNetX MNXR154367.
- Malate ⇌ H2O, water + Fumarate in the chloroplast. (S)-malate hydro-lyase (fumarate-forming) (EC 4.2.1.2), encoded by A0A178U603. Rhea 12460, 12461; KEGG R01082; MetaNetX MNXR99705. Imported from aragem model, gpr from Uniprot
- NAD+ + Malate → NADH + CO2, carbon dioxide + Pyruvate in the chloroplast. (S)-malate:NAD+ oxidoreductase (decarboxylating) (EC 1.1.1.38, 1.1.1.39), no gene assigned. Rhea 12653, 12654; KEGG R00214; MetaNetX MNXR101446. Imported from aragem model, gpr from Uniprot
- NAD+ + CoA + alpha-Ketoglutarate, 2-Oxoglutarate → NADH + CO2, carbon dioxide + Succinyl-CoA in the chloroplast. 2-oxoglutarate:NAD+ 2-oxidoreductase (CoA-succinylating); (EC 1.2.1.105), encoded by GRMZM2G152958_T02.CDS or GRMZM2G152958_T01.CDS or GRMZM2G145595_T02.CDS or GRMZM2G145595_T01.CDS or GRMZM2G073774_T01.CDS. Rhea 27786, 27787; KEGG R08549; MetaNetX MNXR190634. Evidence and GPR from Uniprot or BRENDA

Subsystem: MetaCyc:TCA cycle variation V (plant)